Carbon metabolism - Leuconostoc sp. C2
KEGG pathway lec01200
Organism: Leuconostoc sp. C2 (Prokaryotes > Bacteria > Bacilli > Leuconostoc)
The steps and any description are KEGG's general ones. This genome's genes are matched to them by orthology.
Class: Pathway map

Glycolysis, core module involving three-carbon compounds (module M00002, complete in this genome):
1. Glycerone phosphate <=> D-Glyceraldehyde 3-phosphate. D-Glyceraldehyde 3-phosphate <=> Glycerone phosphate (R01015, EC 5.3.1.1). Catalysed by triosephosphate isomerase (TIM): LGMK_05360.
2. D-Glyceraldehyde 3-phosphate <=> 3-Phospho-D-glyceroyl phosphate. D-Glyceraldehyde 3-phosphate + Orthophosphate + NAD+ <=> 3-Phospho-D-glyceroyl phosphate + NADH + H+ (R01061, EC 1.2.1.12). Catalysed by glyceraldehyde 3-phosphate dehydrogenase (phosphorylating): LGMK_07185.
3. 3-Phospho-D-glyceroyl phosphate <=> 3-Phospho-D-glycerate. ATP + 3-Phospho-D-glycerate <=> ADP + 3-Phospho-D-glyceroyl phosphate (R01512, EC 2.7.2.3). Catalysed by phosphoglycerate kinase: LGMK_05705.
4. 3-Phospho-D-glycerate <=> 2-Phospho-D-glycerate. 2-Phospho-D-glycerate <=> 3-Phospho-D-glycerate (R01518, EC 5.4.2.11). Catalysed by 2,3-bisphosphoglycerate-dependent phosphoglycerate mutase: LGMK_00385, LGMK_05380.
5. 2-Phospho-D-glycerate <=> Phosphoenolpyruvate. 2-Phospho-D-glycerate <=> Phosphoenolpyruvate + H2O (R00658, EC 4.2.1.11). Catalysed by enolase 1/2/3: eno (LGMK_05330).
6. Phosphoenolpyruvate => Pyruvate. ATP + Pyruvate <=> ADP + Phosphoenolpyruvate (R00200, EC 2.7.1.40). Catalysed by pyruvate kinase: LGMK_02560.

Pentose phosphate pathway, oxidative phase, glucose-6P => ribulose-5P (module M00006, complete in this genome):
1. beta-D-Glucose 6-phosphate => D-Glucono-1,5-lactone 6-phosphate. beta-D-Glucose 6-phosphate + NADP+ <=> D-Glucono-1,5-lactone 6-phosphate + NADPH + H+ (R02736, EC 1.1.1.363, 1.1.1.49). Catalysed by glucose-6-phosphate 1-dehydrogenase: LGMK_08495. Alternatively: beta-D-Glucose 6-phosphate + NAD+ <=> D-Glucono-1,5-lactone 6-phosphate + NADH + H+ (R10907, EC 1.1.1.363). Catalysed by glucose-6-phosphate 1-dehydrogenase: LGMK_08495.
2. D-Glucono-1,5-lactone 6-phosphate => 6-Phospho-D-gluconate. D-Glucono-1,5-lactone 6-phosphate + H2O <=> 6-Phospho-D-gluconate (R02035, EC 3.1.1.31). Catalysed by 6-phosphogluconolactonase: LGMK_02870.
3. 6-Phospho-D-gluconate => D-Ribulose 5-phosphate. 6-Phospho-D-gluconate + NADP+ <=> D-Ribulose 5-phosphate + CO2 + NADPH + H+ (R01528, EC 1.1.1.44). Catalysed by 6-phosphogluconate dehydrogenase: LGMK_00260, LGMK_01770. Alternatively: 6-Phospho-D-gluconate + NAD+ <=> D-Ribulose 5-phosphate + CO2 + NADH + H+ (R10221, EC 1.1.1.343). Catalysed by 6-phosphogluconate dehydrogenase: LGMK_00260, LGMK_01770.

Cysteine biosynthesis, serine => cysteine (module M00021, complete in this genome):
1. L-Serine => O-Acetyl-L-serine. L-Serine + Acetyl-CoA <=> O-Acetyl-L-serine + CoA (R00586, EC 2.3.1.30). Catalysed by serine O-acetyltransferase: LGMK_08935.
2. O-Acetyl-L-serine + Hydrogen sulfide => L-Cysteine. O-Acetyl-L-serine + Hydrogen sulfide <=> L-Cysteine + Acetate (R00897, EC 2.5.1.47). Catalysed by cysteine synthase: LGMK_08945.

Phosphate acetyltransferase-acetate kinase pathway, acetyl-CoA => acetate (module M00579, complete in this genome):
1. Acetyl-CoA <=> Acetyl phosphate. Acetyl-CoA + Orthophosphate <=> CoA + Acetyl phosphate (R00230, EC 2.3.1.8). Catalysed by phosphate acetyltransferase: LGMK_00795.
2. Acetyl phosphate <=> Acetate. ATP + Acetate <=> ADP + Acetyl phosphate (R00315, EC 2.7.2.1). Catalysed by acetate kinase: LGMK_02485, LGMK_07395.

Pentose phosphate pathway (Pentose phosphate cycle) (module M00004, partly present):
1. beta-D-Glucose 6-phosphate => D-Glucono-1,5-lactone 6-phosphate. Reaction R02736 (LGMK_08495), as in step 1 of module M00006. Alternatively: Reaction R10907 (LGMK_08495), as in step 1 of module M00006.
2. D-Glucono-1,5-lactone 6-phosphate => 6-Phospho-D-gluconate. Reaction R02035 (LGMK_02870), as in step 2 of module M00006.
3. 6-Phospho-D-gluconate => D-Ribulose 5-phosphate. Reaction R01528 (LGMK_00260, LGMK_01770), as in step 3 of module M00006. Alternatively: Reaction R10221 (LGMK_00260, LGMK_01770), as in step 3 of module M00006.
4. D-Ribulose 5-phosphate <=> D-Xylulose 5-phosphate (R01529, EC 5.1.3.1). Catalysed by ribulose-phosphate 3-epimerase: LGMK_00540.
5. From the product of step 3: D-Ribulose 5-phosphate <=> D-Ribose 5-phosphate. Reaction R01056. No gene is listed for this step.
6. D-Ribose 5-phosphate + D-Xylulose 5-phosphate <=> Sedoheptulose 7-phosphate + D-Glyceraldehyde 3-phosphate. Sedoheptulose 7-phosphate + D-Glyceraldehyde 3-phosphate <=> D-Ribose 5-phosphate + D-Xylulose 5-phosphate (R01641, EC 2.2.1.1). Catalysed by transketolase: LGMK_02620.
7. Sedoheptulose 7-phosphate + D-Glyceraldehyde 3-phosphate <=> D-Erythrose 4-phosphate + D-Fructose 6-phosphate. Reaction R08575. No gene is listed for this step.
8. D-Erythrose 4-phosphate + D-Xylulose 5-phosphate <=> D-Fructose 6-phosphate + D-Glyceraldehyde 3-phosphate. D-Fructose 6-phosphate + D-Glyceraldehyde 3-phosphate <=> D-Erythrose 4-phosphate + D-Xylulose 5-phosphate (R01067, EC 2.2.1.1). Catalysed by transketolase: LGMK_02620.
9. D-Fructose 6-phosphate <=> alpha-D-Glucose 6-phosphate. alpha-D-Glucose 6-phosphate <=> D-Fructose 6-phosphate (R13199, EC 5.3.1.9). Catalysed by glucose-6-phosphate isomerase: pgi (LGMK_07440).
10. alpha-D-Glucose 6-phosphate <=> beta-D-Glucose 6-phosphate (R02739, EC 5.3.1.9). Catalysed by glucose-6-phosphate isomerase: pgi.

Glycolysis (Embden-Meyerhof pathway), glucose => pyruvate (module M00001, partly present):
1. alpha-D-Glucose => alpha-D-Glucose 6-phosphate. ATP + alpha-D-Glucose <=> ADP + alpha-D-Glucose 6-phosphate (R01786, EC 2.7.1.2). Catalysed by glucokinase: LGMK_03205.
2. alpha-D-Glucose 6-phosphate <=> D-Fructose 6-phosphate. Reaction R13199 (pgi), as in step 9 of module M00004.
3. D-Fructose 6-phosphate => D-Fructose 1,6-bisphosphate. Reaction R00756 or R05805. No gene is listed for this step.
4. D-Fructose 1,6-bisphosphate <=> Glycerone phosphate + D-Glyceraldehyde 3-phosphate (R01068, EC 4.1.2.13). Catalysed by fructose-bisphosphate aldolase, class II: LGMK_09110.
5. Glycerone phosphate <=> D-Glyceraldehyde 3-phosphate. Reaction R01015 (LGMK_05360), as in step 1 of module M00002.
6. D-Glyceraldehyde 3-phosphate <=> 3-Phospho-D-glyceroyl phosphate. Reaction R01061 (LGMK_07185), as in step 2 of module M00002.
7. 3-Phospho-D-glyceroyl phosphate <=> 3-Phospho-D-glycerate. Reaction R01512 (LGMK_05705), as in step 3 of module M00002.
8. 3-Phospho-D-glycerate <=> 2-Phospho-D-glycerate. Reaction R01518 (LGMK_00385, LGMK_05380), as in step 4 of module M00002.
9. 2-Phospho-D-glycerate <=> Phosphoenolpyruvate. Reaction R00658 (eno), as in step 5 of module M00002.
10. Phosphoenolpyruvate => Pyruvate. Reaction R00200 (LGMK_02560), as in step 6 of module M00002.

Serine biosynthesis, glycerate-3P => serine (module M00020, partly present):
1. 3-Phospho-D-glycerate => 3-Phosphonooxypyruvate. 3-Phospho-D-glycerate + NAD+ <=> 3-Phosphonooxypyruvate + NADH + H+ (R01513, EC 1.1.1.95). Catalysed by D-3-phosphoglycerate dehydrogenase / 2-oxoglutarate reductase: LGMK_00105, LGMK_00825, LGMK_06680.
2. 3-Phosphonooxypyruvate => O-Phospho-L-serine. O-Phospho-L-serine + 2-Oxoglutarate <=> 3-Phosphonooxypyruvate + L-Glutamate (R04173, EC 2.6.1.52). Catalysed by phosphoserine aminotransferase: LGMK_00820.
3. O-Phospho-L-serine => L-Serine. Reaction R00582. No gene is listed for this step.

Further reactions:
Acetyl-CoA => Malonyl-CoA. ATP + Acetyl-CoA + HCO3- <=> ADP + Orthophosphate + Malonyl-CoA (R00742, EC 6.4.1.2). Catalysed by acetyl-CoA carboxylase, biotin carboxylase subunit: LGMK_07125; acetyl-CoA carboxylase carboxyl transferase subunit alpha: LGMK_07115; acetyl-CoA carboxylase carboxyl transferase subunit beta: LGMK_07120; acetyl-CoA carboxylase biotin carboxyl carrier protein: LGMK_07135.
Phosphoenolpyruvate => Oxaloacetate. Orthophosphate + Oxaloacetate <=> H2O + Phosphoenolpyruvate + CO2 (R00345, EC 4.1.1.31). Catalysed by phosphoenolpyruvate carboxylase: LGMK_04475.
D-Erythrose 4-phosphate + Glycerone phosphate => Sedoheptulose 1,7-bisphosphate. Sedoheptulose 1,7-bisphosphate <=> Glycerone phosphate + D-Erythrose 4-phosphate (R01829, EC 4.1.2.13). Catalysed by fructose-bisphosphate aldolase, class II: LGMK_09110.
Glycine => L-Serine. 5,10-Methylenetetrahydrofolate + Glycine + H2O <=> Tetrahydrofolate + L-Serine (R00945, EC 2.1.2.1). Catalysed by glycine hydroxymethyltransferase: glyA (LGMK_02505).
Hydroxypyruvate => D-Glycerate. D-Glycerate + NAD+ <=> Hydroxypyruvate + NADH + H+ (R01388, EC 1.1.1.29). Catalysed by glycerate dehydrogenase: LGMK_08640.
Glycine => Ammonia. Glycine + Tetrahydrofolate + NAD+ <=> 5,10-Methylenetetrahydrofolate + Ammonia + CO2 + NADH + H+ (R01221, EC 1.4.1.27). Catalysed by dihydrolipoyl dehydrogenase: LGMK_00040.
Formate + Tetrahydrofolate => 10-Formyltetrahydrofolate. Tetrahydrofolate + Formate + ATP <=> ADP + Orthophosphate + 10-Formyltetrahydrofolate (R00943, EC 6.3.4.3). Catalysed by formate--tetrahydrofolate ligase: LGMK_01095.
10-Formyltetrahydrofolate => 5,10-Methenyltetrahydrofolate. 5,10-Methenyltetrahydrofolate + H2O <=> 10-Formyltetrahydrofolate + H+ (R01655, EC 3.5.4.9). Catalysed by methylenetetrahydrofolate dehydrogenase (NADP+) / methenyltetrahydrofolate cyclohydrolase: LGMK_04215.
5,10-Methenyltetrahydrofolate => 5,10-Methylenetetrahydrofolate. 5,10-Methylenetetrahydrofolate + NADP+ <=> 5,10-Methenyltetrahydrofolate + NADPH (R01220, EC 1.5.1.5). Catalysed by methylenetetrahydrofolate dehydrogenase (NADP+) / methenyltetrahydrofolate cyclohydrolase: LGMK_04215.
5,10-Methylenetetrahydrofolate => 5-Methyltetrahydrofolate. 5-Methyltetrahydrofolate + NAD+ <=> 5,10-Methylenetetrahydrofolate + NADH + H+ (R07168, EC 1.5.1.54). Catalysed by methylenetetrahydrofolate reductase (NADH): LGMK_00735.
2-Dehydro-3-deoxy-D-gluconate => 2-Dehydro-3-deoxy-6-phospho-D-gluconate. ATP + 2-Dehydro-3-deoxy-D-gluconate <=> ADP + 2-Dehydro-3-deoxy-6-phospho-D-gluconate (R01541, EC 2.7.1.45). Catalysed by 2-dehydro-3-deoxygluconokinase: LGMK_00100.
Dihydrolipoylprotein => Lipoylprotein. Dihydrolipoylprotein + NAD+ <=> Lipoylprotein + NADH + H+ (R03815, EC 1.8.1.4). Catalysed by dihydrolipoyl dehydrogenase: LGMK_00040.
D-Ribose 5-phosphate <=> 5-Phospho-alpha-D-ribose 1-diphosphate. ATP + D-Ribose 5-phosphate <=> AMP + 5-Phospho-alpha-D-ribose 1-diphosphate (R01049, EC 2.7.6.1). Catalysed by ribose-phosphate pyrophosphokinase: LGMK_01235, LGMK_07905.
Pyruvate => Acetyl-CoA. Pyruvate + CoA + NAD+ <=> Acetyl-CoA + CO2 + NADH + H+ (R00209, EC 1.2.1.104). Catalysed by pyruvate dehydrogenase E1 component subunit alpha: LGMK_00025; pyruvate dehydrogenase E1 component subunit beta: LGMK_00030; dihydrolipoyl dehydrogenase: LGMK_00040; pyruvate dehydrogenase E2 component (dihydrolipoyllysine-residue acetyltransferase): LGMK_00035.
2-Oxoglutarate => Succinyl-CoA. 2-Oxoglutarate + CoA + NAD+ <=> Succinyl-CoA + CO2 + NADH + H+ (R08549, EC 1.2.1.105). Catalysed by dihydrolipoyl dehydrogenase: LGMK_00040.
alpha-D-Glucose 6-phosphate <=> beta-D-Fructose 6-phosphate (R02740, EC 5.3.1.9). Catalysed by glucose-6-phosphate isomerase: pgi.
D-Gluconic acid => 6-Phospho-D-gluconate. ATP + D-Gluconic acid <=> ADP + 6-Phospho-D-gluconate (R01737, EC 2.7.1.12). Catalysed by gluconokinase: LGMK_00265.

Modules complete in this genome:
Cysteine biosynthesis, serine => cysteine (M00021)
Glycolysis, core module involving three-carbon compounds (M00002)
PRPP biosynthesis, ribose-5P => PRPP (M00005)
Pentose phosphate pathway, oxidative phase, glucose-6P => ribulose-5P (M00006)
Phosphate acetyltransferase-acetate kinase pathway, acetyl-CoA => acetate (M00579)
Pyruvate oxidation, pyruvate => acetyl-CoA (M00307)
